Alternate Carbon Metabolism in an organism or community that the file does not name
Subsystem of iNX1344_original (zoey-rw/soil_microbe_GEMs), a genome-scale metabolic model of an organism or community that the file does not name. It holds 35 reactions and 29 genes.

1. Rnxatu0020
   M00094 -> M03086  (cytosol)
   Genes: Atu4748

2. DDGLK (Rnxatu0022)
   M00002 + M00201 -> M00079 + M00008 + M02338  (cytosol)
   Genes: Atu2296 Closed in the default model.

3. DKGLCNR1 (Rnxatu0023)
   M00079 + M00005 + M01762 -> M00006 + M03087  (cytosol)
   Genes: Atu0867 or Atu4294 Closed in the default model.

4. ALDD2y (Rnxatu0040)
   M00001 + M00006 + M00083 -> 2 M00079 + M00005 + M00034  (cytosol)
   Genes: Atu2224 Closed in the default model.

5. DKGLCNR2y (Rnxatu0025)
   M00079 + M00005 + M01762 -> M00006 + M00914  (cytosol)
   Genes: Atu0077 or Atu4507 or Atu4691 Closed in the default model.

6. ALDD3y (Rnxatu0041)
   M00001 + M00006 + M00451 -> 2 M00079 + M00005 + M00161  (cytosol)
   Genes: Atu2224 Closed in the default model.

7. 2DGULRGy (Rnxatu0035)
   M00079 + M00005 + M03087 -> M00006 + M00254  (cytosol)
   Genes: Atu0077 or Atu4507 or Atu4691 Closed in the default model.

8. 2DGULRy (Rnxatu0038)
   M00079 + M00005 + M03087 -> M00006 + M00689  (cytosol)
   Genes: Atu0077 or Atu4507 or Atu4691 Closed in the default model.

9. DKGLCNR2x (Rnxatu0024)
   M00079 + M00004 + M01762 -> M00003 + M00914  (cytosol)
   Genes: Atu0077 or Atu4507 or Atu4691 Closed in the default model.

10. GALCTLO (Rnxatu0028)
   M00003 + M03924 -> M00079 + M00004 + M00520  (cytosol)
   Genes: Atu2814 Closed in the default model.

11. 2DGULRGx (Rnxatu0034)
   M00079 + M00004 + M03087 -> M00003 + M00254  (cytosol)
   Genes: Atu0077 or Atu4507 or Atu4691 Closed in the default model.

12. Aldehyde dehydrogenase (butanal, NAD) (Rnxatu0048)
   M00001 + M00003 + M01154 -> 2 M00079 + M00004 + M00243  (cytosol) Closed in the default model.

13. 2DGULRx (Rnxatu0037)
   M00079 + M00004 + M03087 -> M00003 + M00689  (cytosol)
   Genes: Atu0077 or Atu4507 or Atu4691 Closed in the default model.

14. ALDD19xr (Rnxatu0039)
   2 M00079 + M00004 + M03210 -> M00001 + M00003 + M00552  (cytosol)
   Genes: Atu3959

15. CYTDH (Rnxatu0021)
   M00001 + M00447 -> M00120 + M00368  (cytosol)
   Genes: Atu0374 or Atu1590 Closed in the default model.

16. G2PP (Rnxatu0026)
   M00001 + M01833 -> M00009 + M00115  (cytosol)
   Genes: Atu3748 Closed in the default model.

17. GLYK (Rnxatu0033)
   M00002 + M00115 -> M00079 + M00008 + M00092  (cytosol)
   Genes: Atu3890 Closed in the default model.

18. Oxalyl-CoA decarboxylase (Rnxatu0049)
   M00079 + M00307 -> M00011 + M00713  (cytosol)
   Genes: Atu2036 or Atu2128 or Atu5123 Closed in the default model.

19. GGGABAH (Rnxatu0029)
   M00001 + M03868 -> M00025 + M00327  (cytosol)
   Genes: Atu3369 Closed in the default model.

20. GGPTRCS (Rnxatu0031)
   M00025 + M00002 + M00133 -> M00079 + M00008 + M00009 + M03865  (cytosol)
   Genes: Atu0193 Closed in the default model.

21. GGPTRCO (Rnxatu0030)
   M00007 + M00001 + M03865 -> M00027 + M00014 + M03866  (cytosol)
   Genes: Atu0194 Closed in the default model.

22. URIH (Rnxatu0036)
   M00001 + M00293 -> M00120 + M00105  (cytosol)
   Genes: Atu0374 or Atu0374 or Atu0374 or Atu1590 Closed in the default model.

23. Glucuronate 1-phosphate phosphatase (periplasm) (Rnxatu0045)
   M00001 + M02587 -> M00009 + M00188  (cytosol) Closed in the default model.

24. UDP-N-acetyl-D-galactosamine pyrophosphohydrolase (periplasm) (Rnxatu0046)
   M00001 + M00200 -> 2 M00079 + M00104 + M04260  (cytosol)
   Genes: Atu3770 Closed in the default model.

25. N-acetyl-D-galactosamine 1-phosphatase (periplasm) (Rnxatu0047)
   M00001 + M04260 -> M00009 + M00967  (cytosol) Closed in the default model.

26. BUTCT (Rnxatu0042)
   M00024 + M00243 -> M00034 + M00135  (cytosol)
   Genes: Atu4547 and Atu4548 Closed in the default model.

27. GALCTD (Rnxatu0027)
   M00777 -> M00001 + M00615  (cytosol)
   Genes: Atu2822 Closed in the default model.

28. GLCRAL (Rnxatu0032)
   M00615 -> M00022 + M00978  (cytosol)
   Genes: Atu1014 Closed in the default model.

29. HXCT (Rnxatu0043)
   M00024 + M01256 -> M00034 + M02535  (cytosol)
   Genes: Atu4547 and Atu4548 Closed in the default model.

30. ACACCT (Rnxatu0044)
   M00024 + M00162 -> M00034 + M00325  (cytosol)
   Genes: Atu4547 and Atu4548 Closed in the default model.

31. Formyl-CoA Transferase (Rnxatu0050)
   M00307 + M00057 -> M00713 + M00206  (cytosol)
   Genes: Atu4771

32. L-ribulokinase (L-ribulose) (Rnxatu0051)
   M00002 + M00477 -> M00079 + M00008 + M00942  (cytosol)
   Genes: Atu4453 Closed in the default model.

33. Ribose-1,5-bisphosphokinase (Rnxatu0052)
   M00002 + M00981 -> M00008 + M00118  (cytosol)
   Genes: Atu0168 Closed in the default model.

34. 2-methylisocitrate dehydratase (Rnxatu0053)
   M02391 -> M00001 + M02276  (cytosol)
   Genes: Atu4734

35. Hexokinase (D-mannose:ATP) (Rnxatu0054)
   M00002 + M00157 -> M00079 + M00008 + M00271  (cytosol) Closed in the default model.